blankName (saracardoso/Metabolic_Models): Transport reactions (part 3 of 21)
Organism: Homo sapiens
4034 reactions and 586 genes.

- thromboxane B2 [cytosol] <-> thromboxane B2 [extracellular]. MAR06253, encoded by SLC22A10. PMID 12883891, 12856180, 11023036, 1554704, 18021224, 4553030, 793184, 8725559, 8781017, 12739169.
- glutathionyl-leukotriene C4 [cytosol] + HCO3- [cytosol] + thromboxane B2 [extracellular] -> glutathionyl-leukotriene C4 [extracellular] + HCO3- [extracellular] + thromboxane B2 [cytosol]. MAR06145, encoded by SLCO1B1. PMID 14579113, 11076396. Closed in the default model.
- thromboxane B2 [cytosol] -> thromboxane B2 [endoplasmic reticulum]. Transport of Thromboxane B2, no gene assigned. Closed in the default model.
- ATP [cytosol] + H2O [cytosol] + thromboxane B2 [cytosol] -> ADP [cytosol] + H+ [cytosol] + Pi [cytosol] + thromboxane B2 [extracellular]. Transport of Thromboxane B2, no gene assigned. PMID 15070098. Closed in the default model.
- HCO3- [cytosol] + S-glutathionyl-2-4-dinitrobenzene [cytosol] + thromboxane B2 [extracellular] -> HCO3- [extracellular] + S-glutathionyl-2-4-dinitrobenzene [extracellular] + thromboxane B2 [cytosol]. MAR06146, encoded by SLCO1B1. PMID 14579113, 11076396. Closed in the default model.
- HCO3- [cytosol] + S-glutathionyl-ethacrynic acid [cytosol] + thromboxane B2 [extracellular] -> HCO3- [extracellular] + S-glutathionyl-ethacrynic acid [extracellular] + thromboxane B2 [cytosol]. MAR06147, encoded by SLCO1B1. PMID 14579113, 11076396. Closed in the default model.
- GSH [cytosol] + HCO3- [cytosol] + leukotriene E4 [extracellular] -> GSH [extracellular] + HCO3- [extracellular] + leukotriene E4 [cytosol]. MAR06106, encoded by SLCO1B1. PMID 11076394, 11076396, 14579113. Closed in the default model.
- leukotriene E4 [cytosol] <-> leukotriene E4 [extracellular]. MAR01086, encoded by SLC22A10. PMID 12883891, 12856180, 11023036, 1554704, 18021224, 4553030, 793184, 8725559, 8781017, 12739169.
- glutathionyl-leukotriene C4 [cytosol] + HCO3- [cytosol] + leukotriene E4 [extracellular] -> glutathionyl-leukotriene C4 [extracellular] + HCO3- [extracellular] + leukotriene E4 [cytosol]. MAR06154, encoded by SLCO1B1. PMID 14579113, 11076396. Closed in the default model.
- leukotriene E4 [cytosol] -> leukotriene E4 [peroxisome]. MAR01286, no gene assigned.
- leukotriene E4 [cytosol] <-> leukotriene E4 [nucleus]. MAR01089, no gene assigned.
- HCO3- [cytosol] + leukotriene E4 [extracellular] + S-glutathionyl-2-4-dinitrobenzene [cytosol] -> HCO3- [extracellular] + leukotriene E4 [cytosol] + S-glutathionyl-2-4-dinitrobenzene [extracellular]. MAR06155, encoded by SLCO1B1. PMID 14579113, 11076396. Closed in the default model.
- HCO3- [cytosol] + leukotriene E4 [extracellular] + S-glutathionyl-ethacrynic acid [cytosol] -> HCO3- [extracellular] + leukotriene E4 [cytosol] + S-glutathionyl-ethacrynic acid [extracellular]. MAR06156, encoded by SLCO1B1. PMID 14579113, 11076396. Closed in the default model.
- serotonin [cytosol] -> serotonin [extracellular]. MAR06243, encoded by SLC22A2 or SLC22A3 or SLC29A4 or SLC22A1. PMID 12883891. Closed in the default model.
- GSH [cytosol] + HCO3- [cytosol] + serotonin [extracellular] -> GSH [extracellular] + HCO3- [extracellular] + serotonin [cytosol]. MAR06215, encoded by SLCO1A2 and SLCO1B3. PMID 14579113. Closed in the default model.
- H+ [extracellular] + serotonin [extracellular] <-> H+ [cytosol] + serotonin [cytosol]. Serotonin Transport by Ent4, encoded by SLC29A4.
- 2 K+ [cytosol] + 2 Na+ [extracellular] + serotonin [extracellular] -> 2 K+ [extracellular] + 2 Na+ [cytosol] + serotonin [cytosol]. MAR06244, encoded by SLC6A4.
- Na+ [extracellular] + serotonin [extracellular] -> Na+ [cytosol] + serotonin [cytosol]. MAR09612, no gene assigned. Closed in the default model.
- noradrenaline [cytosol] <-> noradrenaline [extracellular]. MAR06241, encoded by SLC22A2 or SLC22A3 or SLC29A4 or SLC22A1. PMID 12883891.
- GSH [cytosol] + HCO3- [cytosol] + noradrenaline [extracellular] -> GSH [extracellular] + HCO3- [extracellular] + noradrenaline [cytosol]. MAR06214, encoded by SLCO1A2 and SLCO1B3. PMID 14579113. Closed in the default model.
- 2 ATP [cytosol] + 2 H2O [cytosol] + 3 noradrenaline [cytosol] -> 2 ADP [cytosol] + 2 H+ [cytosol] + 3 noradrenaline [extracellular] + 2 Pi [cytosol]. MAR07637, encoded by SLC18A1 or SLC18A2. Closed in the default model.
- 2 Na+ [extracellular] + noradrenaline [extracellular] -> 2 Na+ [cytosol] + noradrenaline [cytosol]. MAR06242, encoded by SLC6A2 or SLC6A3. Closed in the default model.
- ATP [cytosol] + H2O [cytosol] + noradrenaline [cytosol] -> ADP [cytosol] + H+ [cytosol] + noradrenaline [extracellular] + Pi [cytosol]. Secretion of Noradrenaline  via Secretory Vesicle (ATP Driven) (EC 2.7.7.18), encoded by SLC18A1 or SLC18A2. PMID 12827358, 15383652. Closed in the default model.
- Na+ [extracellular] + noradrenaline [extracellular] -> Na+ [cytosol] + noradrenaline [cytosol]. MAR09615, encoded by SLC6A2 or SLC6A3. Closed in the default model.
- sulfate [cytosol] <-> sulfate [lysosome]. MAR07770, no gene assigned.
- sulfate [endoplasmic reticulum] <-> sulfate [cytosol]. MAR09626, no gene assigned.
- ATP [cytosol] + H2O [cytosol] + sulfate [cytosol] -> ADP [cytosol] + H+ [cytosol] + Pi [cytosol] + sulfate [extracellular]. Active Transport (EC 4.1.3.6), no gene assigned. PMID 15297262. Closed in the default model.
- 2 Na+ [extracellular] + sulfate [extracellular] -> 2 Na+ [cytosol] + sulfate [cytosol]. MAR07699, encoded by SLC13A1 or SLC13A4. Closed in the default model.
- sulfate [cytosol] + 5-hydroxyindoleacetate [extracellular] <-> 5-hydroxyindoleacetate [cytosol] + sulfate [extracellular]. Transport of 5-Hydroxyindoleacetate, encoded by SLC4A1.
- 3 Na+ [extracellular] + sulfate [extracellular] -> 3 Na+ [cytosol] + sulfate [cytosol]. MAR07700, encoded by SLC13A1. Closed in the default model.
- sulfate [cytosol] + quinolinate [extracellular] <-> quinolinate [cytosol] + sulfate [extracellular]. Transport of Quinolinic Acid, encoded by SLC22A6.
- oxalate [cytosol] + 2 sulfate [extracellular] -> oxalate [extracellular] + 2 sulfate [cytosol]. MAR08736, encoded by SLC26A6. Closed in the default model.
- 2 HCO3- [cytosol] + oxalate [extracellular] -> 2 HCO3- [extracellular] + oxalate [cytosol]. MAR07902, encoded by SLC26A3 or SLC26A1 or SLC26A2. Closed in the default model.
- 2 chloride [extracellular] + oxalate [cytosol] -> 2 chloride [cytosol] + oxalate [extracellular]. MAR06531, encoded by SLC26A6.
- oxalate [cytosol] + Pi [mitochondria] -> oxalate [mitochondria] + Pi [cytosol]. MAR06331, encoded by SLC25A10. PMID 14598172, 10585886, 4424886, 4441366, 5099217, 8329439. Closed in the default model.
- isocitrate [mitochondria] + oxalate [cytosol] -> isocitrate [cytosol] + oxalate [mitochondria]. Mitochondrial Carrier (Mc) Tcdb:2.A.29.7.2, encoded by SLC25A1. PMID 14598172, 16919238, 17173541, 18406340, 8132483. Closed in the default model.
- folate [extracellular] + sulfate [cytosol] -> folate [cytosol] + sulfate [extracellular]. Folate Transport by Oats, encoded by SLC22A7 or SLC22A8 or SLC22A11. Closed in the default model.
- 2 H+ [extracellular] + sulfate [extracellular] -> 2 H+ [cytosol] + sulfate [cytosol]. MAR09590, encoded by SLC26A1 or SLC26A2. Closed in the default model.
- methylmalonate [cytosol] + sulfate [extracellular] -> sulfate [cytosol] + methylmalonate [extracellular]. Transport of Methylmalonate, Antiport with Sulphate, no gene assigned. PMID 18213522. Closed in the default model.
- methylmalonate [cytosol] + thiosulfate [extracellular] <-> thiosulfate [cytosol] + methylmalonate [extracellular]. Transport of Methylmalonate, Antiport with Thio-Sulphate, no gene assigned. PMID 18213522.
- methylmalonate [cytosol] + Pi [extracellular] <-> Pi [cytosol] + methylmalonate [extracellular]. Transport of Methylmalonate, Antiport with Phsophate, no gene assigned. PMID 18213522.
- succinate [cytosol] + sulfite [mitochondria] -> succinate [mitochondria] + sulfite [cytosol]. MAR04864, encoded by SLC25A10. PMID 14598172, 10585886, 4424886, 4441366, 5099217, 8329439. Closed in the default model.
- Na+ [cytosol] + sulfite [cytosol] -> Na+ [extracellular] + sulfite [extracellular]. MAR03951, no gene assigned. Closed in the default model.
- methylmalonate [cytosol] + sulfite [extracellular] -> sulfite [cytosol] + methylmalonate [extracellular]. Transport of Methylmalonate, Antiport with Sulphite, no gene assigned. PMID 18213522. Closed in the default model.
- 2 ferricytochrome C [mitochondria] + H2O [cytosol] + sulfite [cytosol] -> 2 ferrocytochrome C [mitochondria] + 2 H+ [cytosol] + sulfate [cytosol]. MAR04184 (EC 1.8.2.1), encoded by SUOX. PMID 17459792. Closed in the default model.
- succinate [cytosol] <-> succinate [peroxisome]. MAR06987, no gene assigned.
- isocitrate [mitochondria] + succinate [cytosol] -> isocitrate [cytosol] + succinate [mitochondria]. Mitochondrial Carrier (Mc) Tcdb:2.A.29.7.2, encoded by SLC25A1. PMID 14598172, 16919238, 17173541, 18406340, 8132483. Closed in the default model.
- AKG [cytosol] + 4-hydroxy-2-quinolinecarboxylic acid [extracellular] -> 4-hydroxy-2-quinolinecarboxylic acid [cytosol] + AKG [extracellular]. Transport of Kynurenic Acid, encoded by SLC22A8 or SLC22A6. Closed in the default model.
- 4-hydroxy-2-quinolinecarboxylic acid [extracellular] <-> 4-hydroxy-2-quinolinecarboxylic acid [cytosol]. Transport of Kynurenic Acid, no gene assigned.
- AKG [cytosol] + 5-hydroxytryptophol [extracellular] <-> 5-hydroxytryptophol [cytosol] + AKG [extracellular]. Transport by Oat1/Oat3 into Extracellular Space, encoded by SLC22A8 or SLC22A6. PMID 14737013.
- folate [extracellular] + HCO3- [cytosol] -> folate [cytosol] + HCO3- [extracellular]. Folate Transport by OATP, encoded by SLCO1A2 or SLCO1B1. Closed in the default model.
- 4-coumarate [cytosol] + hydroxide [extracellular] <-> hydroxide [cytosol] + 4-coumarate [extracellular]. Transport of Trans-4-Coumarate, Extracellular, encoded by SLC22A11. PMID 21538853, 17229912.
- hydroxide [cytosol] + 5,10-methylene-THF [extracellular] <-> 5,10-methylene-THF [cytosol] + hydroxide [extracellular]. Transport by Rfc into Extracellular Space, encoded by SLC19A1. PMID 12852262.
- 5,10-methylene-THF [cytosol] -> 5,10-methylene-THF [mitochondria]. MAR03950, no gene assigned. Closed in the default model.
- 5,10-methylene-THF [cytosol] + ATP [cytosol] + H2O [cytosol] -> ADP [cytosol] + H+ [cytosol] + Pi [cytosol] + 5,10-methylene-THF [extracellular]. Transport by ABCa11 into Extracellular Space, encoded by ABCB4 or ABCC2 or ABCC1 or ABCC5 or ABCG2 or ABCC11 or ABCC4. PMID 21568705. Closed in the default model.
- H+ [extracellular] + 5,10-methylene-THF [extracellular] -> 5,10-methylene-THF [cytosol] + H+ [cytosol]. Transport by Pcet into Extracellular Space, encoded by SLC46A1. PMID 24653705, 23609145. Closed in the default model.
- 5,10-methylene-THF [extracellular] -> 5,10-methylene-THF [cytosol]. Transport by Folr into Extracellular Space (EC 3.6.3.44), encoded by FOLR1 or FOLR3 or FOLR2. PMID 21568705.
- hydroxide [extracellular] + THF [cytosol] -> hydroxide [cytosol] + THF [extracellular]. MAR07685, encoded by SLC19A1. PMID 9602167. Closed in the default model.
- H2O [cytosol] + THF [extracellular] <-> H2O [extracellular] + THF [cytosol]. Tetrahydrofolate Transport via Anion Antiport, encoded by SLC19A1. PMID 11375437, 14770311.
- THF [cytosol] -> THF [mitochondria]. MAR03952, no gene assigned. Closed in the default model.
- THF [cytosol] <-> THF [lysosome]. MAR08134, no gene assigned.
- 3 hydroxide [extracellular] + thiamin-PPP [cytosol] -> 3 hydroxide [cytosol] + thiamin-PPP [extracellular]. MAR07687, encoded by SLC19A1. PMID 9602167. Closed in the default model.
- H2O [cytosol] + thiamin-P [extracellular] <-> H2O [extracellular] + thiamin-P [cytosol]. Thiamine Monophosphate Transport in via Anion Antiport, encoded by SLC19A1. PMID 10542220, 14770311.
- H2O [mitochondria] + thiamin-P [cytosol] -> H2O [cytosol] + thiamin-P [mitochondria]. Thiamine Monophosphate Transport, Mitochondrial, no gene assigned. PMID 12014993, 9755848. Closed in the default model.
- chloride [extracellular] + Na+ [extracellular] -> chloride [cytosol] + Na+ [cytosol]. MAR06524, encoded by SLC12A3. Closed in the default model.
- chloride [extracellular] + HCO3- [cytosol] -> chloride [cytosol] + HCO3- [extracellular]. MAR06525, encoded by SLC4A1 or CELSR3 or SLC26A4 or SLC26A3 or SLC4A9 or SLC4A3 or SLC4A2. Closed in the default model.
- 2 chloride [extracellular] + Na+ [extracellular] + NH4+ [extracellular] -> 2 chloride [cytosol] + Na+ [cytosol] + NH4+ [cytosol]. MAR06526, encoded by SLC12A2 or SLC12A1.
- chloride [extracellular] + NH4+ [extracellular] -> chloride [cytosol] + NH4+ [cytosol]. MAR06527, encoded by SLC12A7 or SLC12A4 or SLC12A6. Closed in the default model.
- chloride [extracellular] + 2 formate [cytosol] -> chloride [cytosol] + 2 formate [extracellular]. MAR06529, encoded by SLC26A4. Closed in the default model.
- formate [extracellular] + L-lactate [cytosol] -> formate [cytosol] + L-lactate [extracellular]. MAR06038, encoded by SLC16A8 or SLC16A6 or SLC16A7 or SLC16A3 or SLC16A1 or SLC16A4 or SLC16A5. PMID 12739169. Closed in the default model.
- formate [cytosol] + propanoate [extracellular] -> formate [extracellular] + propanoate [cytosol]. MAR06037, encoded by SLC16A8 or SLC16A6 or SLC16A7 or SLC16A3 or SLC16A1 or SLC16A4 or SLC16A5. PMID 12739169. Closed in the default model.
- (R)-3-hydroxybutanoate [cytosol] + formate [extracellular] -> (R)-3-hydroxybutanoate [extracellular] + formate [cytosol]. MAR06041, encoded by SLC16A8 or SLC16A6 or SLC16A7 or SLC16A3 or SLC16A1 or SLC16A4 or SLC16A5. PMID 12739169. Closed in the default model.
- formate [cytosol] + retinoate [extracellular] -> formate [extracellular] + retinoate [cytosol]. MAR06040, encoded by SLC16A8 or SLC16A6 or SLC16A7 or SLC16A3 or SLC16A1 or SLC16A4 or SLC16A5. PMID 12739169. Closed in the default model.
- retinoate [cytosol] -> retinoate [extracellular]. MAR08721, no gene assigned. Closed in the default model.
- 2-hydroxybutyrate [cytosol] + retinoate [extracellular] -> 2-hydroxybutyrate [extracellular] + retinoate [cytosol]. MAR06013, encoded by SLC16A8 or SLC16A6 or SLC16A7 or SLC16A3 or SLC16A1 or SLC16A4 or SLC16A5. PMID 12739169. Closed in the default model.
- retinoate [cytosol] -> retinoate [endoplasmic reticulum]. MAR08722, no gene assigned. Closed in the default model.
- propanoate [cytosol] + retinoate [extracellular] -> propanoate [extracellular] + retinoate [cytosol]. MAR06044, encoded by SLC16A8 or SLC16A6 or SLC16A7 or SLC16A3 or SLC16A1 or SLC16A4 or SLC16A5. PMID 12739169. Closed in the default model.
- 2-hydroxybutyrate [cytosol] + propanoate [extracellular] -> 2-hydroxybutyrate [extracellular] + propanoate [cytosol]. MAR06010, encoded by SLC16A8 or SLC16A6 or SLC16A7 or SLC16A3 or SLC16A1 or SLC16A4 or SLC16A5. PMID 12739169. Closed in the default model.
- propanoate [cytosol] + pyruvate [extracellular] -> propanoate [extracellular] + pyruvate [cytosol]. MAR06017, encoded by SLC16A8 or SLC16A6 or SLC16A7 or SLC16A3 or SLC16A1 or SLC16A4 or SLC16A5. PMID 12739169. Closed in the default model.
- L-lactate [cytosol] + propanoate [extracellular] -> L-lactate [extracellular] + propanoate [cytosol]. MAR06042, encoded by SLC16A8 or SLC16A6 or SLC16A7 or SLC16A3 or SLC16A1 or SLC16A4 or SLC16A5. PMID 12739169. Closed in the default model.
- H+ [extracellular] + L-lactate [extracellular] -> H+ [cytosol] + L-lactate [cytosol]. MAR05998, encoded by SLC16A8 or SLC16A6 or SLC16A7 or SLC16A3 or SLC16A1 or SLC16A4 or SLC16A5. PMID 12739169, 18305372. Closed in the default model.
- L-lactate [cytosol] + pyruvate [extracellular] -> L-lactate [extracellular] + pyruvate [cytosol]. MAR06018, encoded by SLC16A8 or SLC16A6 or SLC16A7 or SLC16A3 or SLC16A1 or SLC16A4 or SLC16A5. PMID 12739169. Closed in the default model.
- 2-hydroxybutyrate [cytosol] + L-lactate [extracellular] -> 2-hydroxybutyrate [extracellular] + L-lactate [cytosol]. MAR06011, encoded by SLC16A8 or SLC16A6 or SLC16A7 or SLC16A3 or SLC16A1 or SLC16A4 or SLC16A5. PMID 12739169. Closed in the default model.
- butyrate [extracellular] + L-lactate [cytosol] <-> butyrate [cytosol] + L-lactate [extracellular]. MAR06048, encoded by SLC16A8 or SLC16A6 or SLC16A7 or SLC16A3 or SLC16A1 or SLC16A4 or SLC16A5. PMID 12739169.
- butyrate [cytosol] + retinoate [extracellular] -> butyrate [extracellular] + retinoate [cytosol]. MAR06051, encoded by SLC16A8 or SLC16A6 or SLC16A7 or SLC16A3 or SLC16A1 or SLC16A4 or SLC16A5. PMID 12739169. Closed in the default model.
- butyrate [extracellular] + Na+ [extracellular] -> butyrate [cytosol] + Na+ [cytosol]. Butyrate Transport by Smct1, encoded by SLC5A8. Closed in the default model.
- butyrate [cytosol] + H+ [cytosol] <-> H+ [mitochondria] + butyrate [mitochondria]. Butyrate Mitochondrial Transport via Proton Symport, Reversible, encoded by SLC16A1.
- butyrate [extracellular] + H+ [extracellular] <-> butyrate [cytosol] + H+ [cytosol]. Butyrate Transport via Proton Symport, Reversible, encoded by SLC16A1. PMID 10510291, 11827462, 12739169, 7835905, 8476015, 9508842, 9649795, 9824713.
- (R)-3-hydroxybutanoate [cytosol] + L-lactate [extracellular] -> (R)-3-hydroxybutanoate [extracellular] + L-lactate [cytosol]. MAR06050, encoded by SLC16A8 or SLC16A6 or SLC16A7 or SLC16A3 or SLC16A1 or SLC16A4 or SLC16A5. PMID 12739169. Closed in the default model.
- L-lactate [cytosol] + retinoate [extracellular] -> L-lactate [extracellular] + retinoate [cytosol]. MAR06049, encoded by SLC16A8 or SLC16A6 or SLC16A7 or SLC16A3 or SLC16A1 or SLC16A4 or SLC16A5. PMID 12739169. Closed in the default model.
- L-lactate [extracellular] + Na+ [extracellular] -> L-lactate [cytosol] + Na+ [cytosol]. MAR08515, encoded by SLC5A8. Closed in the default model.
- L-lactate [cytosol] + urate [extracellular] -> L-lactate [extracellular] + urate [cytosol]. MAR09622, encoded by SLC22A12. Closed in the default model.
- L-lactate [extracellular] + 15-Keto-Prostaglandin F2A [cytosol] <-> L-lactate [cytosol] + 15-Keto-Prostaglandin F2A [extracellular]. Transport of 15-Keto-Prostaglandin F2A, Lactate Antiport (EC 3.1.1.4), no gene assigned. PMID 11997326.
- H+ [cytosol] + L-lactate [cytosol] <-> H+ [mitochondria] + L-lactate [mitochondria]. MAR05411, encoded by SLC16A1. PMID 12811560, 18305372.
- H+ [cytosol] + L-lactate [cytosol] <-> H+ [peroxisome] + L-lactate [peroxisome]. MAR03007, encoded by SLC16A1. PMID 12739169, 18305372.
- L-lactate [peroxisome] -> L-lactate [cytosol]. Lactate Transport, no gene assigned. PMID 17173541. Closed in the default model.
- L-lactate [cytosol] -> L-lactate [mitochondria]. Transport of L-Lactate via Diffusion, Mitochondrial (EC 2.3.1.21), encoded by AQP9. PMID 12096044, 16126913, 9733774. Closed in the default model.
- L-lactate [extracellular] + prostaglandin E3 [cytosol] <-> L-lactate [cytosol] + prostaglandin E3 [extracellular]. Transport of Prostaglandin E3, Lactate Antiport, no gene assigned. PMID 11997326.
- 6-oxo-prostaglandin F1alpha [cytosol] + L-lactate [extracellular] <-> L-lactate [cytosol] + 6-oxo-prostaglandin F1alpha [extracellular]. Transport of 6-Oxo-Prostaglandin F1Alpha, Lactate Antiport, no gene assigned. PMID 11997326.
- 15-deoxy-PGD2 [cytosol] + L-lactate [extracellular] <-> L-lactate [cytosol] + 15-deoxy-PGD2 [extracellular]. Transport of 15-Deoxy-Pgd2, Antiport with Lactate, no gene assigned. PMID 11997326.
- glutathionyl-leukotriene C4 [cytosol] + HCO3- [cytosol] + prostaglandin E3 [extracellular] -> glutathionyl-leukotriene C4 [extracellular] + HCO3- [extracellular] + prostaglandin E3 [cytosol]. MAR06193, encoded by SLCO1B1. PMID 14579113, 11076396. Closed in the default model.
- prostaglandin E3 [cytosol] -> prostaglandin E3 [extracellular]. MAR06269, no gene assigned. PMID 12883891, 12856180, 11023036, 1554704, 18021224, 4553030, 793184, 8725559, 8781017, 12739169. Closed in the default model.
- HCO3- [cytosol] + prostaglandin E3 [extracellular] + S-glutathionyl-2-4-dinitrobenzene [cytosol] -> HCO3- [extracellular] + prostaglandin E3 [cytosol] + S-glutathionyl-2-4-dinitrobenzene [extracellular]. MAR06194, encoded by SLCO1B1. PMID 14579113, 11076396. Closed in the default model.
- prostaglandin E3 [nucleus] <-> prostaglandin E3 [cytosol]. Transport of Prostaglandin E3, Intracellular, no gene assigned.
- HCO3- [cytosol] + prostaglandin E3 [extracellular] + S-glutathionyl-ethacrynic acid [cytosol] -> HCO3- [extracellular] + prostaglandin E3 [cytosol] + S-glutathionyl-ethacrynic acid [extracellular]. MAR06195, encoded by SLCO1B1. PMID 14579113, 11076396. Closed in the default model.
- GSH [cytosol] + HCO3- [cytosol] + prostaglandin E3 [extracellular] -> GSH [extracellular] + HCO3- [extracellular] + prostaglandin E3 [cytosol]. MAR06234, encoded by SLCO2A1. PMID 11076394, 11076396, 14579113. Closed in the default model.
- L-lactate [extracellular] + prostaglandin A2 [cytosol] -> L-lactate [cytosol] + prostaglandin A2 [extracellular]. Transport of Prostaglandin A2, Lactate Antiport, no gene assigned. PMID 11997326. Closed in the default model.
- glutathionyl-leukotriene C4 [cytosol] + HCO3- [cytosol] + prostaglandin A2 [extracellular] -> glutathionyl-leukotriene C4 [extracellular] + HCO3- [extracellular] + prostaglandin A2 [cytosol]. MAR06166, encoded by SLCO1B1. PMID 14579113, 11076396. Closed in the default model.
- prostaglandin A2 [cytosol] -> prostaglandin A2 [extracellular]. MAR06260, no gene assigned. PMID 12883891, 12856180, 11023036, 1554704, 18021224, 4553030, 793184, 8725559, 8781017, 12739169. Closed in the default model.
- HCO3- [cytosol] + prostaglandin A2 [extracellular] + S-glutathionyl-2-4-dinitrobenzene [cytosol] -> HCO3- [extracellular] + prostaglandin A2 [cytosol] + S-glutathionyl-2-4-dinitrobenzene [extracellular]. MAR06167, encoded by SLCO1B1. PMID 14579113, 11076396. Closed in the default model.
- HCO3- [cytosol] + prostaglandin A2 [extracellular] + S-glutathionyl-ethacrynic acid [cytosol] -> HCO3- [extracellular] + prostaglandin A2 [cytosol] + S-glutathionyl-ethacrynic acid [extracellular]. MAR06168, encoded by SLCO1B1. PMID 14579113, 11076396. Closed in the default model.
- L-lactate [extracellular] + prostaglandin J2 [cytosol] -> L-lactate [cytosol] + prostaglandin J2 [extracellular]. Transport of Prostaglandin J2, Lactate Antiport, no gene assigned. PMID 11997326. Closed in the default model.
- prostaglandin J2 [cytosol] <-> prostaglandin J2 [extracellular]. Transport of Prostaglandin J2, Diffusion, no gene assigned.
- ATP [cytosol] + H2O [cytosol] + urate [cytosol] -> ADP [cytosol] + H+ [cytosol] + Pi [cytosol] + urate [extracellular]. MAR05446, encoded by ABCC4. PMID 16586096.
- urate [extracellular] -> urate [cytosol]. MAR09198, encoded by SLC2A9. Closed in the default model.
- propanoate [cytosol] -> propanoate [mitochondria]. Propionate Transport, Diffusion, no gene assigned. PMID 8135845. Closed in the default model.
- Na+ [extracellular] + propanoate [extracellular] <-> Na+ [cytosol] + propanoate [cytosol]. Propionate Transport by Smct1, encoded by SLC5A8.
- (R)-3-hydroxybutanoate [cytosol] + propanoate [extracellular] -> (R)-3-hydroxybutanoate [extracellular] + propanoate [cytosol]. MAR06045, encoded by SLC16A8 or SLC16A6 or SLC16A7 or SLC16A3 or SLC16A1 or SLC16A4 or SLC16A5. PMID 12739169. Closed in the default model.
- propanoate [extracellular] -> propanoate [cytosol]. Propionate Transport, Diffusion, no gene assigned. PMID 8135845. Closed in the default model.
- (R)-3-hydroxybutanoate [cytosol] + retinoate [extracellular] -> (R)-3-hydroxybutanoate [extracellular] + retinoate [cytosol]. MAR06053, encoded by SLC16A8 or SLC16A6 or SLC16A7 or SLC16A3 or SLC16A1 or SLC16A4 or SLC16A5. PMID 12739169. Closed in the default model.
- 2 chloride [extracellular] + formate [cytosol] -> 2 chloride [cytosol] + formate [extracellular]. MAR08670, encoded by SLC26A6. Closed in the default model.
- formate [cytosol] -> formate [mitochondria]. MAR04944, encoded by SLC19A1. PMID 11300510, 16171773, 18288723, 3768436, 911815. Closed in the default model.
- formate [cytosol] <-> formate [nucleus]. MAR08871, no gene assigned.
- formate [cytosol] <-> formate [endoplasmic reticulum]. MAR04942, encoded by SLC19A1. PMID 11300510, 16171773, 18288723, 3768436, 911815.
- 2 chloride [extracellular] + HCO3- [cytosol] -> 2 chloride [cytosol] + HCO3- [extracellular]. MAR06532, encoded by SLC4A8 or SLC4A10 or SLC26A6. Closed in the default model.
- chloride [extracellular] + 2 HCO3- [cytosol] -> chloride [cytosol] + 2 HCO3- [extracellular]. MAR06534, encoded by SLC26A8 or SLC26A7 or SLC26A2 or SLC26A9. Closed in the default model.
- chloride [extracellular] + 2 iodide [cytosol] -> chloride [cytosol] + 2 iodide [extracellular]. MAR08671, encoded by SLC26A4. Closed in the default model.
- iodide [extracellular] + Na+ [extracellular] -> iodide [cytosol] + Na+ [cytosol]. MAR06989, encoded by SLC5A5. Closed in the default model.
- iodide [cytosol] -> iodide [extracellular]. MAR07739, encoded by SLC5A8. Closed in the default model.
- iodide [extracellular] + 2 Na+ [extracellular] -> iodide [cytosol] + 2 Na+ [cytosol]. MAR08924, encoded by SLC5A5. Closed in the default model.
- iodide [cytosol] <-> iodide [endoplasmic reticulum]. MAR06990, no gene assigned.
- alanine [extracellular] + chloride [extracellular] + 2 Na+ [extracellular] -> alanine [cytosol] + chloride [cytosol] + 2 Na+ [cytosol]. MAR09591, encoded by SLC6A9 or SLC6A14. Closed in the default model.
- alanine [cytosol] + glycine [extracellular] -> alanine [extracellular] + glycine [cytosol]. MAR05458, encoded by SLC7A5 or SLC7A10 or SLC3A2. PMID 14770309, 14770310. Closed in the default model.
- alanine [extracellular] -> alanine [cytosol]. MAR05077, encoded by (SLC7A8 and SLC3A2) or SLC7A2 or SLC7A5 or SLC36A1 or SLC7A10 or SLC7A1 or SLC43A1 or SLC7A7 or SLC7A3 or SLC43A2. PMID 12930836, 16288981, 911815, 10049700, 10574970, 11389679, 11557028, 11564694, 12824232, 14574404. Closed in the default model.
- alanine [cytosol] + glutamine [extracellular] -> alanine [extracellular] + glutamine [cytosol]. MAR05473, encoded by SLC7A5 or SLC7A10 or SLC3A2. PMID 14770309, 14770310. Closed in the default model.
- alanine [extracellular] + Na+ [extracellular] -> alanine [cytosol] + Na+ [cytosol]. MAR05305, encoded by SLC7A2 or SLC6A15 or SLC1A5 or SLC38A1 or SLC1A4 or SLC38A2 or SLC38A4 or SLC7A1 or SLC7A3 or SLC6A19 or SLC6A14. PMID 12845534, 10823827, 11452978, 15632147. Closed in the default model.
- alanine [cytosol] + serine [extracellular] -> alanine [extracellular] + serine [cytosol]. MAR05474, encoded by SLC7A5. PMID 14770309, 14770310. Closed in the default model.
- alanine [extracellular] + H+ [cytosol] + 2 Na+ [extracellular] -> alanine [cytosol] + H+ [extracellular] + 2 Na+ [cytosol]. MAR05307, encoded by SLC38A5 or SLC38A3. Closed in the default model.
- alanine [cytosol] + methionine [extracellular] -> alanine [extracellular] + methionine [cytosol]. MAR05475, encoded by SLC7A5. PMID 14770309, 14770310. Closed in the default model.
- alanine [cytosol] + homoserine [extracellular] <-> alanine [extracellular] + homoserine [cytosol]. MAR05485, encoded by SLC7A5. PMID 14770309, 14770310.
- alanine [extracellular] + glycine [cytosol] + Na+ [extracellular] -> alanine [cytosol] + glycine [extracellular] + Na+ [cytosol]. MAR05602, encoded by SLC7A6 or SLC7A5. PMID 14770309, 14770310. Closed in the default model.
- alanine [cytosol] + tryptophan [extracellular] -> alanine [extracellular] + tryptophan [cytosol]. MAR05476, encoded by SLC7A5. PMID 14770309, 14770310. Closed in the default model.
- alanine [extracellular] + glutamine [cytosol] + Na+ [extracellular] -> alanine [cytosol] + glutamine [extracellular] + Na+ [cytosol]. MAR05603, encoded by SLC7A6 or SLC1A5. PMID 14770309, 14770310. Closed in the default model.
- alanine [cytosol] + phenylalanine [extracellular] -> alanine [extracellular] + phenylalanine [cytosol]. MAR05477, encoded by SLC7A5. PMID 14770309, 14770310. Closed in the default model.
- alanine [extracellular] + Na+ [extracellular] + serine [cytosol] -> alanine [cytosol] + Na+ [cytosol] + serine [extracellular]. MAR05604, encoded by SLC7A6 or SLC1A5 or SLC1A4. PMID 14770309, 14770310. Closed in the default model.
- alanine [cytosol] + tyrosine [extracellular] -> alanine [extracellular] + tyrosine [cytosol]. MAR05478, encoded by SLC7A5. PMID 14770309, 14770310. Closed in the default model.
- alanine [extracellular] + methionine [cytosol] + Na+ [extracellular] -> alanine [cytosol] + methionine [extracellular] + Na+ [cytosol]. MAR05605, encoded by SLC7A6 or SLC7A5. PMID 14770309, 14770310. Closed in the default model.
- alanine [cytosol] + cysteine [extracellular] -> alanine [extracellular] + cysteine [cytosol]. MAR05479, encoded by SLC7A5. PMID 14770309, 14770310. Closed in the default model.
- alanine [extracellular] + Na+ [extracellular] + tryptophan [cytosol] -> alanine [cytosol] + Na+ [cytosol] + tryptophan [extracellular]. MAR05606, encoded by SLC7A6 or SLC7A5. PMID 14770309, 14770310. Closed in the default model.
- alanine [cytosol] + leucine [extracellular] -> alanine [extracellular] + leucine [cytosol]. MAR05480, encoded by SLC7A5. PMID 14770309, 14770310. Closed in the default model.
- alanine [extracellular] + Na+ [extracellular] + phenylalanine [cytosol] -> alanine [cytosol] + Na+ [cytosol] + phenylalanine [extracellular]. MAR05607, encoded by SLC7A6 or SLC7A5. PMID 14770309, 14770310. Closed in the default model.
- alanine [cytosol] + proline [extracellular] -> alanine [extracellular] + proline [cytosol]. MAR05481, encoded by SLC7A5. PMID 14770309, 14770310. Closed in the default model.
- alanine [extracellular] + Na+ [extracellular] + tyrosine [cytosol] -> alanine [cytosol] + Na+ [cytosol] + tyrosine [extracellular]. MAR05608, encoded by SLC7A6 or SLC7A5. PMID 14770309, 14770310. Closed in the default model.
- alanine [cytosol] + asparagine [extracellular] -> alanine [extracellular] + asparagine [cytosol]. MAR05482, encoded by SLC7A5. PMID 14770309, 14770310. Closed in the default model.
- alanine [extracellular] + cysteine [cytosol] + Na+ [extracellular] -> alanine [cytosol] + cysteine [extracellular] + Na+ [cytosol]. MAR05609, encoded by SLC7A6 or SLC1A5 or SLC1A4. PMID 14770309, 14770310. Closed in the default model.
- alanine [cytosol] + valine [extracellular] -> alanine [extracellular] + valine [cytosol]. MAR05483, encoded by SLC7A5. PMID 14770309, 14770310. Closed in the default model.
- alanine [extracellular] + leucine [cytosol] + Na+ [extracellular] -> alanine [cytosol] + leucine [extracellular] + Na+ [cytosol]. MAR05610, encoded by SLC7A6 or SLC7A5. PMID 14770309, 14770310. Closed in the default model.
- alanine [cytosol] + threonine [extracellular] -> alanine [extracellular] + threonine [cytosol]. MAR05484, encoded by SLC7A5. PMID 14770309, 14770310. Closed in the default model.
- alanine [extracellular] + Na+ [extracellular] + proline [cytosol] -> alanine [cytosol] + Na+ [cytosol] + proline [extracellular]. MAR05611, encoded by SLC7A6 or SLC7A5. PMID 14770309, 14770310. Closed in the default model.
- alanine [cytosol] + isoleucine [extracellular] -> alanine [extracellular] + isoleucine [cytosol]. MAR05486, encoded by SLC7A5. PMID 14770309, 14770310. Closed in the default model.
- alanine [extracellular] + asparagine [cytosol] + Na+ [extracellular] -> alanine [cytosol] + asparagine [extracellular] + Na+ [cytosol]. MAR05612, encoded by SLC7A6 or SLC1A5. PMID 14770309, 14770310. Closed in the default model.
- alanine [cytosol] + glycine [extracellular] + Na+ [extracellular] -> alanine [extracellular] + glycine [cytosol] + Na+ [cytosol]. MAR05587, encoded by SLC7A6 or SLC7A5. PMID 14770309, 14770310. Closed in the default model.
- alanine [extracellular] + Na+ [extracellular] + valine [cytosol] -> alanine [cytosol] + Na+ [cytosol] + valine [extracellular]. MAR05613, encoded by SLC7A6 or SLC7A5. PMID 14770309, 14770310. Closed in the default model.
- alanine [cytosol] + glutamine [extracellular] + Na+ [extracellular] -> alanine [extracellular] + glutamine [cytosol] + Na+ [cytosol]. MAR05618, encoded by SLC7A6 or SLC1A5. PMID 14770309, 14770310. Closed in the default model.
- alanine [extracellular] + Na+ [extracellular] + threonine [cytosol] -> alanine [cytosol] + Na+ [cytosol] + threonine [extracellular]. MAR05614, encoded by SLC7A6 or SLC1A5 or SLC1A4. PMID 14770309, 14770310. Closed in the default model.
- alanine [cytosol] + Na+ [extracellular] + serine [extracellular] -> alanine [extracellular] + Na+ [cytosol] + serine [cytosol]. MAR05633, encoded by SLC7A6 or SLC1A5 or SLC1A4. PMID 14770309, 14770310. Closed in the default model.
- alanine [extracellular] + homoserine [cytosol] + Na+ [extracellular] -> alanine [cytosol] + homoserine [extracellular] + Na+ [cytosol]. MAR05615, encoded by SLC7A6 or SLC7A5. PMID 14770309, 14770310. Closed in the default model.
- alanine [cytosol] + methionine [extracellular] + Na+ [extracellular] -> alanine [extracellular] + methionine [cytosol] + Na+ [cytosol]. MAR05648, encoded by SLC7A6 or SLC7A5. PMID 14770309, 14770310. Closed in the default model.
- alanine [extracellular] + isoleucine [cytosol] + Na+ [extracellular] -> alanine [cytosol] + isoleucine [extracellular] + Na+ [cytosol]. MAR05616, encoded by SLC7A6 or SLC7A5. PMID 14770309, 14770310. Closed in the default model.
- alanine [cytosol] + Na+ [extracellular] + tryptophan [extracellular] -> alanine [extracellular] + Na+ [cytosol] + tryptophan [cytosol]. MAR05663, encoded by SLC7A6 or SLC7A5. PMID 14770309, 14770310. Closed in the default model.
- alanine [extracellular] + lysine [cytosol] + Na+ [extracellular] -> alanine [cytosol] + lysine [extracellular] + Na+ [cytosol]. MAR05832, encoded by SLC7A6. PMID 14770309, 14770310. Closed in the default model.
- alanine [cytosol] + Na+ [extracellular] + phenylalanine [extracellular] -> alanine [extracellular] + Na+ [cytosol] + phenylalanine [cytosol]. MAR05678, encoded by SLC7A6. PMID 14770309, 14770310. Closed in the default model.
- alanine [extracellular] + arginine [cytosol] + Na+ [extracellular] -> alanine [cytosol] + arginine [extracellular] + Na+ [cytosol]. MAR05833, encoded by SLC7A6. PMID 14770309, 14770310. Closed in the default model.
- alanine [cytosol] + Na+ [extracellular] + tyrosine [extracellular] -> alanine [extracellular] + Na+ [cytosol] + tyrosine [cytosol]. MAR05693, encoded by SLC7A6. PMID 14770309, 14770310. Closed in the default model.
- alanine [extracellular] + Na+ [extracellular] + ornithine [cytosol] -> alanine [cytosol] + Na+ [cytosol] + ornithine [extracellular]. MAR05834, encoded by SLC7A6. PMID 14770309, 14770310. Closed in the default model.
- alanine [cytosol] + cysteine [extracellular] + Na+ [extracellular] -> alanine [extracellular] + cysteine [cytosol] + Na+ [cytosol]. MAR05708, encoded by SLC7A6 or SLC1A5 or SLC1A4. PMID 14770309, 14770310. Closed in the default model.
- alanine [extracellular] + histidine [cytosol] + Na+ [extracellular] -> alanine [cytosol] + histidine [extracellular] + Na+ [cytosol]. MAR05835, encoded by SLC7A6. PMID 14770309, 14770310. Closed in the default model.
- alanine [cytosol] + leucine [extracellular] + Na+ [extracellular] -> alanine [extracellular] + leucine [cytosol] + Na+ [cytosol]. MAR05723, encoded by SLC7A6. PMID 14770309, 14770310. Closed in the default model.
- alanine [extracellular] + citrulline [cytosol] + Na+ [extracellular] -> alanine [cytosol] + citrulline [extracellular] + Na+ [cytosol]. MAR05836, encoded by SLC7A6. PMID 14770309, 14770310. Closed in the default model.
- alanine [cytosol] + Na+ [extracellular] + proline [extracellular] -> alanine [extracellular] + Na+ [cytosol] + proline [cytosol]. MAR05738, encoded by SLC7A6. PMID 14770309, 14770310. Closed in the default model.
- alanine [extracellular] + H+ [extracellular] -> alanine [cytosol] + H+ [cytosol]. MAR06372, encoded by SLC36A1 or SLC36A4 or SLC36A3 or SLC36A2. PMID 12748860. Closed in the default model.
- alanine [cytosol] + asparagine [extracellular] + Na+ [extracellular] -> alanine [extracellular] + asparagine [cytosol] + Na+ [cytosol]. MAR05753, encoded by SLC7A6 or SLC1A5. PMID 14770309, 14770310. Closed in the default model.
- alanine [extracellular] + H+ [cytosol] + Na+ [extracellular] -> alanine [cytosol] + H+ [extracellular] + Na+ [cytosol]. MAR09605, encoded by SLC38A5. Closed in the default model.
- alanine [cytosol] + Na+ [extracellular] + valine [extracellular] -> alanine [extracellular] + Na+ [cytosol] + valine [cytosol]. MAR05768, encoded by SLC7A6. PMID 14770309, 14770310. Closed in the default model.
- alanine [extracellular] + arginine [cytosol] + H+ [extracellular] -> alanine [cytosol] + arginine [extracellular] + H+ [cytosol]. Transport of Alanine by Y+Lat1 Or Y+Lat2 with Symporter of H, encoded by (SLC7A6 and SLC3A2) or (SLC7A7 and SLC3A2). PMID 11546643, 18195088.
- alanine [cytosol] + Na+ [extracellular] + threonine [extracellular] -> alanine [extracellular] + Na+ [cytosol] + threonine [cytosol]. MAR05783, encoded by SLC7A6 or SLC1A5 or SLC1A4. PMID 14770309, 14770310. Closed in the default model.